De Novo Triacylglycerol Biosynthesis TG(16:1(9Z)/22:0/22:5(7Z,10Z,13Z,16Z,19Z)) (SMP0065757, PW066767)

Organism: Mus musculus
Category: Metabolic
Propagated by homology from PW022154

Summary
A triglyceride (TG, triacylglycerol, TAG, or triacylglyceride) is an ester derived from glycerol and three fatty acids. Triglycerides are the main constituents of body fat in humans and other animals, as well as vegetable fat. They are also present in the blood to enable the bidirectional transference of adipose fat and blood glucose from the liver, and are a major component of human skin oils (Wikipedia). De novo biosynthesis of triglycerides is also known as the phosphatidic acid pathway, and it is mainly associated with the liver and adipose tissue. All membrane-localized enzymes are coloured dark green in the image. First, dihydroxyacetone phosphate (or glycerone phosphate) from glycolysis is used by the cytosolic enzyme glycerol-3-phosphate dehydrogenase [NAD(+)] to synthesize sn-glycerol 3-phosphate. Second, the mitochondrial outer membrane enzyme glycerol-3-phosphate acyltransferase esterifies an acyl-group to the sn-1 position of sn-glycerol 3-phosphate to form 1-acyl-sn-glycerol 3-phosphate (lysophosphatidic acid or LPA). The next three steps are localized to the endoplasmic reticulum membrane. The enzyme 1-acyl-sn-glycerol-3-phosphate acyltransferase converts LPA into phosphatidic acid (1,2-diacyl-sn-glycerol 3-phosphate) by esterifying an acyl-group to the sn-2 position of the glycerol backbone. Next, magnesium-dependent phosphatidate phosphatase catalyzes the conversion of phosphatidic acid into diacylglycerol. Last, the enzyme diacylglycerol O-acyltransferase synthesizes triacylglycerol from diacylglycerol and a fatty acyl-CoA.

Proteins
Diacylglycerol O-acyltransferase 1 (Dgat1, Q9Z2A7); Glycerol-3-phosphate acyltransferase 1, mitochondrial (Gpam, Q61586); Phosphatidate phosphatase LPIN1 (Lpin1, Q91ZP3); 1-acyl-sn-glycerol-3-phosphate acyltransferase beta (Agpat2, Q8K3K7); Glycerol-3-phosphate dehydrogenase [NAD(+)], cytoplasmic (Gpd1, P13707)

Metabolites
Clupanodonoyl-CoA; Coenzyme A; DG(16:1(9Z)/22:0/0:0); Dihydroxyacetone phosphate; Docosanoyl-CoA; Glycerol 3-phosphate; Hydrogen Ion; LPA(16:1(9Z)/0:0); NAD; NADH; PA(16:1(9Z)/22:0); Palmitoleyl-CoA; Phosphate; TG(16:1(9Z)/22:0/22:5(7Z,10Z,13Z,16Z,19Z)); Water

Steps
1. NADH + Dihydroxyacetone phosphate + Hydrogen Ion => NAD + Glycerol 3-phosphate; enzyme: Glycerol-3-phosphate dehydrogenase [NAD(+)], cytoplasmic (Gpd1)
2. Palmitoleyl-CoA + Glycerol 3-phosphate => Coenzyme A + LPA(16:1(9Z)/0:0); enzyme: Glycerol-3-phosphate acyltransferase 1, mitochondrial (Gpam)
3. Transport: LPA(16:1(9Z)/0:0) [Mitochondrial Outer Membrane] => LPA(16:1(9Z)/0:0) [Endoplasmic Reticulum Membrane]
4. LPA(16:1(9Z)/0:0) + Docosanoyl-CoA => Coenzyme A + PA(16:1(9Z)/22:0); enzyme: 1-acyl-sn-glycerol-3-phosphate acyltransferase beta (Agpat2)
5. Water + PA(16:1(9Z)/22:0) => DG(16:1(9Z)/22:0/0:0) + Phosphate; enzyme: Phosphatidate phosphatase LPIN1 (Lpin1)
6. Clupanodonoyl-CoA + DG(16:1(9Z)/22:0/0:0) => Coenzyme A + TG(16:1(9Z)/22:0/22:5(7Z,10Z,13Z,16Z,19Z)); enzyme: Diacylglycerol O-acyltransferase 1 (Dgat1)

Linked pathways
Glycolysis via Dihydroxyacetone phosphate

References
PMID 8944226